Pathway: Metabolic pathways - Sinomonas atrocyanea (part 4 of 8)
KEGG pathway satk01100
Organism: Sinomonas atrocyanea (Prokaryotes > Bacteria > Actinomycetota > Sinomonas)
Projected from a reference pathway through KEGG orthologs, so not all of it need apply to this organism.

[Shikimate pathway, phosphoenolpyruvate + erythrose-4P => chorismate (module M00022, partly present)]
Step 2: 2-Dehydro-3-deoxy-D-arabino-heptonate 7-phosphate <=> 3-Dehydroquinate. 2-Dehydro-3-deoxy-D-arabino-heptonate 7-phosphate <=> 3-Dehydroquinate + Orthophosphate (R03083, EC 4.2.3.4). Catalysed by 3-dehydroquinate synthase: SA2016_2152.
Step 3: 3-Dehydroquinate <=> 3-Dehydroshikimate. 3-Dehydroquinate <=> 3-Dehydroshikimate + H2O (R03084, EC 4.2.1.10). Catalysed by 3-dehydroquinate dehydratase II: SA2016_3310.
Step 4: 3-Dehydroshikimate <=> Shikimate. Shikimate + NADP+ <=> 3-Dehydroshikimate + NADPH + H+ (R02413, EC 1.1.1.25). Catalysed by shikimate dehydrogenase: SA2016_2802.
Step 5: Shikimate <=> Shikimate 3-phosphate. Reaction R02412. No gene is listed for this step.
Step 6: Shikimate 3-phosphate <=> 5-O-(1-Carboxyvinyl)-3-phosphoshikimate. Phosphoenolpyruvate + Shikimate 3-phosphate <=> Orthophosphate + 5-O-(1-Carboxyvinyl)-3-phosphoshikimate (R03460, EC 2.5.1.19). Catalysed by 3-phosphoshikimate 1-carboxyvinyltransferase: SA2016_2572.
Step 7: 5-O-(1-Carboxyvinyl)-3-phosphoshikimate <=> Chorismate. 5-O-(1-Carboxyvinyl)-3-phosphoshikimate <=> Chorismate + Orthophosphate (R01714, EC 4.2.3.5). Catalysed by chorismate synthase: SA2016_2154.

[Tryptophan biosynthesis, chorismate => tryptophan (module M00023, partly present)]
Step 1: Chorismate <=> Anthranilate. Chorismate + Ammonia <=> Anthranilate + Pyruvate + H2O (R00985, EC 4.1.3.27). Catalysed by anthranilate synthase component I: SA2016_1922. Alternatively: Chorismate + L-Glutamine <=> Anthranilate + Pyruvate + L-Glutamate (R00986, EC 4.1.3.27). Catalysed by anthranilate synthase component I: SA2016_1922.
Step 2: Anthranilate <=> N-(5-Phospho-D-ribosyl)anthranilate. N-(5-Phospho-D-ribosyl)anthranilate + Diphosphate <=> Anthranilate + 5-Phospho-alpha-D-ribose 1-diphosphate (R01073, EC 2.4.2.18). Catalysed by anthranilate phosphoribosyltransferase: SA2016_2074.
Step 3: N-(5-Phospho-D-ribosyl)anthranilate <=> 1-(2-Carboxyphenylamino)-1-deoxy-D-ribulose 5-phosphate (R03509, EC 5.3.1.24). Catalysed by phosphoribosylanthranilate isomerase: SA2016_0194; phosphoribosyl isomerase A: SA2016_1703.
Step 4: 1-(2-Carboxyphenylamino)-1-deoxy-D-ribulose 5-phosphate <=> Indoleglycerol phosphate. 1-(2-Carboxyphenylamino)-1-deoxy-D-ribulose 5-phosphate <=> Indoleglycerol phosphate + CO2 + H2O (R03508, EC 4.1.1.48). Catalysed by indole-3-glycerol phosphate synthase: SA2016_1925.
Step 5: Indoleglycerol phosphate <=> L-Tryptophan. L-Serine + Indoleglycerol phosphate <=> L-Tryptophan + D-Glyceraldehyde 3-phosphate + H2O (R02722, EC 4.2.1.20). Catalysed by tryptophan synthase alpha chain: SA2016_1927; tryptophan synthase beta chain: SA2016_1926.

[De novo pyrimidine biosynthesis, glutamine (+ PRPP) => UMP (module M00051, partly present)]
Step 1: L-Glutamine <=> Carbamoyl phosphate. 2 ATP + L-Glutamine + HCO3- + H2O <=> 2 ADP + Orthophosphate + L-Glutamate + Carbamoyl phosphate (R00575, EC 6.3.5.5). Catalysed by carbamoyl-phosphate synthase large subunit: SA2016_2142; carbamoyl-phosphate synthase small subunit: SA2016_2143.
Step 2: Carbamoyl phosphate <=> N-Carbamoyl-L-aspartate. Carbamoyl phosphate + L-Aspartate <=> Orthophosphate + N-Carbamoyl-L-aspartate (R01397, EC 2.1.3.2). Catalysed by aspartate carbamoyltransferase catalytic subunit: SA2016_2146.
Step 3: N-Carbamoyl-L-aspartate <=> (S)-Dihydroorotate. (S)-Dihydroorotate + H2O <=> N-Carbamoyl-L-aspartate (R01993, EC 3.5.2.3). Catalysed by dihydroorotase: SA2016_2145.
Step 4: (S)-Dihydroorotate <=> Orotate. (S)-Dihydroorotate + Quinone <=> Orotate + Hydroquinone (R01868, EC 1.3.5.2). Catalysed by dihydroorotate dehydrogenase: SA2016_2086.
Step 5: Orotate + 5-Phospho-alpha-D-ribose 1-diphosphate <=> Orotidine 5'-phosphate. Orotidine 5'-phosphate + Diphosphate <=> Orotate + 5-Phospho-alpha-D-ribose 1-diphosphate (R01870, EC 2.4.2.10). Catalysed by orotate phosphoribosyltransferase: SA2016_0430.
Step 6: Orotidine 5'-phosphate <=> UMP. Orotidine 5'-phosphate <=> UMP + CO2 (R00965, EC 4.1.1.23). Catalysed by orotidine-5'-phosphate decarboxylase: SA2016_2141.

[Phenylacetate degradation, phenylaxetate => acetyl-CoA/succinyl-CoA (module M00878, partly present)]
Step 1: Phenylacetic acid <=> Phenylacetyl-CoA. ATP + Phenylacetic acid + CoA <=> AMP + Diphosphate + Phenylacetyl-CoA (R02539, EC 6.2.1.30). Catalysed by phenylacetate-CoA ligase: SA2016_3196.
Step 2: Phenylacetyl-CoA <=> 2-(1,2-Epoxy-1,2-dihydrophenyl)acetyl-CoA. Phenylacetyl-CoA + Oxygen + NADPH + H+ <=> 2-(1,2-Epoxy-1,2-dihydrophenyl)acetyl-CoA + H2O + NADP+ (R09838, EC 1.14.13.149). Catalysed by ring-1,2-phenylacetyl-CoA epoxidase subunit PaaA: SA2016_3187; ring-1,2-phenylacetyl-CoA epoxidase subunit PaaB: SA2016_3186; ring-1,2-phenylacetyl-CoA epoxidase subunit PaaC: SA2016_3185; ring-1,2-phenylacetyl-CoA epoxidase subunit PaaD: SA2016_3184; ring-1,2-phenylacetyl-CoA epoxidase subunit PaaE: SA2016_3183.
Step 3: 2-(1,2-Epoxy-1,2-dihydrophenyl)acetyl-CoA <=> 2-Oxepin-2(3H)-ylideneacetyl-CoA. Reaction R09837. No gene is listed for this step.
Step 4: 2-Oxepin-2(3H)-ylideneacetyl-CoA <=> 3-Oxo-5,6-dehydrosuberyl-CoA semialdehyde. 2-Oxepin-2(3H)-ylideneacetyl-CoA + H2O <=> 3-Oxo-5,6-dehydrosuberyl-CoA semialdehyde (R09836, EC 3.3.2.12). Catalysed by oxepin-CoA hydrolase / 3-oxo-5,6-dehydrosuberyl-CoA semialdehyde dehydrogenase: SA2016_3215.
Step 5: 3-Oxo-5,6-dehydrosuberyl-CoA semialdehyde <=> 3-Oxo-5,6-dehydrosuberyl-CoA. 3-Oxo-5,6-dehydrosuberyl-CoA semialdehyde + NADP+ + H2O <=> 3-Oxo-5,6-dehydrosuberyl-CoA + NADPH + H+ (R09820, EC 1.2.1.91). Catalysed by oxepin-CoA hydrolase / 3-oxo-5,6-dehydrosuberyl-CoA semialdehyde dehydrogenase: SA2016_3215.
Step 6: 3-Oxo-5,6-dehydrosuberyl-CoA <=> 5-Carboxy-2-pentenoyl-CoA. Reaction R09839. No gene is listed for this step.
Step 7: 5-Carboxy-2-pentenoyl-CoA <=> (3S)-3-Hydroxyadipyl-CoA. Reaction R06942. No gene is listed for this step.
Step 8: (3S)-3-Hydroxyadipyl-CoA <=> 3-Oxoadipyl-CoA. (3S)-3-Hydroxyadipyl-CoA + NAD+ <=> 3-Oxoadipyl-CoA + NADH + H+ (R06941, EC 1.1.1.157). Catalysed by 3-hydroxybutyryl-CoA dehydrogenase: SA2016_3220, SA2016_3415.
Step 9: 3-Oxoadipyl-CoA <=> Succinyl-CoA. Succinyl-CoA + Acetyl-CoA <=> CoA + 3-Oxoadipyl-CoA (R00829, EC 2.3.1.16). Catalysed by acetyl-CoA acyltransferase: SA2016_1890.

[Thiamine biosynthesis, prokaryotes, AIR (+ DXP/glycine) => TMP/TPP (module M00895, partly present)]
Step 1: Sulfur-carrier protein <=> Adenylyl-[sulfur-carrier protein]. Reaction R07459. No gene is listed for this step.
Step 2: Adenylyl-[sulfur-carrier protein] <=> Thiocarboxy-[sulfur-carrier protein]. Reaction R07461. No gene is listed for this step.
Step 3: New starting compound: Glycine <=> Iminoglycine. Glycine + Oxygen <=> Iminoglycine + Hydrogen peroxide (R07463, EC 1.4.3.19). Catalysed by glycine oxidase: SA2016_2702.
Step 4: 1-Deoxy-D-xylulose 5-phosphate + Iminoglycine + Thiocarboxy-[sulfur-carrier protein] <=> 2-[(2R,5Z)-2-Carboxy-4-methylthiazol-5(2H)-ylidene]ethyl phosphate. 1-Deoxy-D-xylulose 5-phosphate + Iminoglycine + Thiocarboxy-[sulfur-carrier protein] <=> 2-[(2R,5Z)-2-Carboxy-4-methylthiazol-5(2H)-ylidene]ethyl phosphate + Sulfur-carrier protein + 2 H2O (R10247, EC 2.8.1.10). Catalysed by thiazole synthase: SA2016_2700.
Step 5: 2-[(2R,5Z)-2-Carboxy-4-methylthiazol-5(2H)-ylidene]ethyl phosphate <=> 2-(2-Carboxy-4-methylthiazol-5-yl)ethyl phosphate. Reaction R09977. No gene is listed for this step.
Step 6: New starting compound: Aminoimidazole ribotide <=> 4-Amino-2-methyl-5-(phosphooxymethyl)pyrimidine. Aminoimidazole ribotide + S-Adenosyl-L-methionine <=> 4-Amino-2-methyl-5-(phosphooxymethyl)pyrimidine + 5'-Deoxyadenosine + L-Methionine + Formate + CO (R03472, EC 4.1.99.17). Catalysed by phosphomethylpyrimidine synthase: SA2016_2395.
Step 7: 4-Amino-2-methyl-5-(phosphooxymethyl)pyrimidine <=> 4-Amino-5-hydroxymethyl-2-methylpyrimidine diphosphate. ATP + 4-Amino-2-methyl-5-(phosphooxymethyl)pyrimidine <=> ADP + 4-Amino-5-hydroxymethyl-2-methylpyrimidine diphosphate (R04509, EC 2.7.4.7). Catalysed by hydroxymethylpyrimidine/phosphomethylpyrimidine kinase: SA2016_2327.
Step 8: 4-Amino-5-hydroxymethyl-2-methylpyrimidine diphosphate + 2-(2-Carboxy-4-methylthiazol-5-yl)ethyl phosphate <=> Thiamin monophosphate. 4-Amino-5-hydroxymethyl-2-methylpyrimidine diphosphate + 2-(2-Carboxy-4-methylthiazol-5-yl)ethyl phosphate <=> Thiamin monophosphate + Diphosphate + CO2 (R10712, EC 2.5.1.3). Catalysed by thiamine-phosphate pyrophosphorylase: SA2016_2703.
Step 9: Thiamin monophosphate <=> Thiamin diphosphate. ATP + Thiamin monophosphate <=> ADP + Thiamin diphosphate (R00617, EC 2.7.4.16). Catalysed by thiamine-monophosphate kinase: SA2016_2417.

[Trehalose biosynthesis, D-glucose-1P => trehalose (module M00565, partly present)]
Step 1: D-Glucose 1-phosphate <=> ADP-glucose. ATP + D-Glucose 1-phosphate <=> Diphosphate + ADP-glucose (R00948, EC 2.7.7.27). Catalysed by glucose-1-phosphate adenylyltransferase: SA2016_2010.
Step 2: ADP-glucose <=> Amylose. Reaction R02421. No gene is listed for this step.
Step 3: Amylose <=> Starch (R02110, EC 2.4.1.18). Catalysed by 1,4-alpha-glucan branching enzyme: SA2016_0791.
Step 4: Starch <=> Maltodextrin. Starch + n H2O <=> (n+1) Maltodextrin (R11261, EC 3.2.1.68). Catalysed by isoamylase: SA2016_2830, SA2016_2876.
Step 5: Maltodextrin <=> 1-alpha-D-[(1->4)-alpha-D-Glucosyl](n-1)-alpha-D-glucopyranoside (R01824, EC 5.4.99.15). Catalysed by (1->4)-alpha-D-glucan 1-alpha-D-glucosylmutase: SA2016_2829.
Step 6: 1-alpha-D-[(1->4)-alpha-D-Glucosyl](n-1)-alpha-D-glucopyranoside <=> alpha,alpha-Trehalose. 1-alpha-D-[(1->4)-alpha-D-Glucosyl](n-1)-alpha-D-glucopyranoside + H2O <=> alpha,alpha-Trehalose + Maltodextrin (R11256, EC 3.2.1.141). Catalysed by maltooligosyltrehalose trehalohydrolase: SA2016_2828.

[NAD biosynthesis, tryptophan => quinolinate => NAD (module M00912, partly present)]
Step 1: L-Tryptophan <=> L-Formylkynurenine. L-Tryptophan + Oxygen <=> L-Formylkynurenine (R00678, EC 1.13.11.11). Catalysed by tryptophan 2,3-dioxygenase: SA2016_0215.
Step 2: L-Formylkynurenine <=> L-Kynurenine. Reaction R01959. No gene is listed for this step.
Step 3: L-Kynurenine <=> 3-Hydroxy-L-kynurenine. Reaction R01960. No gene is listed for this step.
Step 4: 3-Hydroxy-L-kynurenine <=> 3-Hydroxyanthranilate. 3-Hydroxy-L-kynurenine + H2O <=> 3-Hydroxyanthranilate + L-Alanine (R02668, EC 3.7.1.3). Catalysed by kynureninase: SA2016_0216.
Step 5: 3-Hydroxyanthranilate <=> 2-Amino-3-carboxymuconate semialdehyde. Reaction R02665. No gene is listed for this step.
Step 6: 2-Amino-3-carboxymuconate semialdehyde <=> Quinolinate. Quinolinate + H2O <=> 2-Amino-3-carboxymuconate semialdehyde (R04293). Non-enzymatic.
Step 7: Quinolinate <=> Nicotinate D-ribonucleotide. Reaction R03348 (SA2016_2466), as in step 3 of module M00115.
Step 8: Nicotinate D-ribonucleotide <=> Deamino-NAD+. Reaction R03005 (SA2016_2320), as in step 4 of module M00115.
Step 9: Deamino-NAD+ <=> NAD+. Reaction R00189 (SA2016_0408), as in step 5 of module M00115.

[Purine degradation, xanthine => urea (module M00546, partly present)]
Step 1: Xanthine <=> Urate. Reaction R02103 or R02107. No gene is listed for this step.
Step 2: Urate <=> 5-Hydroxyisourate. Urate + Oxygen + H2O <=> 5-Hydroxyisourate + Hydrogen peroxide (R02106, EC 1.7.3.3). Catalysed by urate oxidase: SA2016_3345.
Step 3: 5-Hydroxyisourate <=> 5-Hydroxy-2-oxo-4-ureido-2,5-dihydro-1H-imidazole-5-carboxylate. 5-Hydroxyisourate + H2O <=> 5-Hydroxy-2-oxo-4-ureido-2,5-dihydro-1H-imidazole-5-carboxylate (R06601, EC 3.5.2.17). Catalysed by 5-hydroxyisourate hydrolase: SA2016_3344.
Step 4: 5-Hydroxy-2-oxo-4-ureido-2,5-dihydro-1H-imidazole-5-carboxylate <=> (S)-Allantoin. 5-Hydroxy-2-oxo-4-ureido-2,5-dihydro-1H-imidazole-5-carboxylate <=> (S)-Allantoin + CO2 (R06604, EC 4.1.1.97). Catalysed by 2-oxo-4-hydroxy-4-carboxy-5-ureidoimidazoline decarboxylase: SA2016_3343.
Step 5: (S)-Allantoin <=> Allantoate. (S)-Allantoin + H2O <=> Allantoate (R02425, EC 3.5.2.5). Catalysed by allantoinase: SA2016_3341.
Step 6: Allantoate <=> Urea. Reaction R02422. No gene is listed for this step.

[Galacturonate degradation, bacteria, galacturonate => pyruvate + glyceraldehyde-3P (module M00631, partly present)]
Step 1: D-Galacturonate <=> D-Tagaturonate (R01983, EC 5.3.1.12). Catalysed by glucuronate isomerase: SA2016_0420, SA2016_3588.
Step 2: D-Tagaturonate <=> D-Altronate. D-Altronate + NAD+ <=> D-Tagaturonate + NADH + H+ (R02555, EC 1.1.1.58). Catalysed by tagaturonate reductase: SA2016_3585.
Step 3: D-Altronate <=> 2-Dehydro-3-deoxy-D-gluconate. Reaction R01540. No gene is listed for this step.
Step 4: 2-Dehydro-3-deoxy-D-gluconate <=> 2-Dehydro-3-deoxy-6-phospho-D-gluconate. Reaction R01541 (SA2016_0411, SA2016_1327, SA2016_3591, SA2016_3684, SA2016_3780), as in step 4 of module M00061.
Step 5: 2-Dehydro-3-deoxy-6-phospho-D-gluconate <=> Pyruvate + D-Glyceraldehyde 3-phosphate. Reaction R05605 (SA2016_0410, SA2016_2243, SA2016_3590, SA2016_3685, SA2016_3779), as in step 5 of module M00061.

[Fatty acid biosynthesis, initiation (module M00082, partly present)]
Step 1: Acetyl-CoA <=> Malonyl-CoA. ATP + Acetyl-CoA + HCO3- <=> ADP + Orthophosphate + Malonyl-CoA (R00742, EC 6.4.1.2). Catalysed by acetyl-CoA carboxylase, biotin carboxylase subunit: SA2016_3766, SA2016_3983; acetyl-CoA carboxylase biotin carboxyl carrier protein: SA2016_3765, SA2016_3984; acetyl-CoA/propionyl-CoA/long-chain acyl-CoA carboxylase, biotin carboxylase, biotin carboxyl carrier protein: SA2016_1534, SA2016_3496.
Step 2: Malonyl-CoA <=> Malonyl-[acyl-carrier protein]. Malonyl-CoA + Acyl-carrier protein <=> CoA + Malonyl-[acyl-carrier protein] (R01626, EC 2.3.1.39). Catalysed by [acyl-carrier-protein] S-malonyltransferase: SA2016_2374.
Step 3: From the substrate of step 1: Acetyl-CoA <=> Acetyl-[acyl-carrier protein]. Reaction R01624. No gene is listed for this step.
Step 4: Acetyl-[acyl-carrier protein] + Malonyl-[acyl-carrier protein] <=> Acetoacetyl-[acp]. Acetyl-[acyl-carrier protein] + Malonyl-[acyl-carrier protein] <=> Acetoacetyl-[acp] + CO2 + Acyl-carrier protein (R04355, EC 2.3.1.179). Catalysed by 3-oxoacyl-[acyl-carrier-protein] synthase II: SA2016_2377, SA2016_3708.
* Alternative to steps 3-4: Acetyl-CoA + Malonyl-[acyl-carrier protein] <=> Acetoacetyl-[acp]. Acetyl-CoA + Malonyl-[acyl-carrier protein] <=> Acetoacetyl-[acp] + CoA + CO2 (R10707, EC 2.3.1.180). Catalysed by 3-oxoacyl-[acyl-carrier-protein] synthase III: SA2016_2375.

[Ketone body biosynthesis, acetyl-CoA => acetoacetate/3-hydroxybutyrate/acetone (module M00088, partly present)]
Step 1: Acetyl-CoA <=> Acetoacetyl-CoA. Reaction R00238 (SA2016_1982, SA2016_2015, SA2016_2252, SA2016_3032, SA2016_3079, SA2016_3267, SA2016_1890), as in step 28 of module M00087.
Step 2: Acetoacetyl-CoA + Acetyl-CoA <=> (S)-3-Hydroxy-3-methylglutaryl-CoA. Reaction R01978. No gene is listed for this step.
Step 3: (S)-3-Hydroxy-3-methylglutaryl-CoA <=> Acetoacetate + Acetyl-CoA. Reaction R01360 (SA2016_3208), as in step 8 of module M00036.
Step 4: Acetoacetate <=> (R)-3-Hydroxybutanoate. (R)-3-Hydroxybutanoate + NAD+ <=> Acetoacetate + NADH + H+ (R01361, EC 1.1.1.30). Catalysed by 3-hydroxybutyrate dehydrogenase: SA2016_0360, SA2016_2866.
Step 5: From the product of step 3: Acetoacetate <=> Acetone. Acetoacetate <=> Acetone + CO2 (R01366, EC 4.1.1.4). Catalysed by acetoacetate decarboxylase: SA2016_2865.

[Molybdenum cofactor biosynthesis, GTP => molybdenum cofactor (module M00880, partly present)]
Step 1: GTP <=> (8S)-3',8-Cyclo-7,8-dihydroguanosine 5'-triphosphate. GTP + S-Adenosyl-L-methionine + Reduced acceptor <=> (8S)-3',8-Cyclo-7,8-dihydroguanosine 5'-triphosphate + 5'-Deoxyadenosine + L-Methionine + Acceptor (R09394, EC 4.1.99.22). Catalysed by GTP 3',8-cyclase: SA2016_1668.
Step 2: (8S)-3',8-Cyclo-7,8-dihydroguanosine 5'-triphosphate <=> Precursor Z. (8S)-3',8-Cyclo-7,8-dihydroguanosine 5'-triphosphate + H2O <=> Precursor Z + Diphosphate (R11372, EC 4.6.1.17). Catalysed by cyclic pyranopterin monophosphate synthase: SA2016_1671.
Step 3: Precursor Z <=> Molybdopterin. Precursor Z + 2 Thiocarboxy-[sulfur-carrier protein] <=> Molybdopterin + 2 Sulfur-carrier protein (R09395, EC 2.8.1.12). Catalysed by molybdopterin synthase catalytic subunit: SA2016_1673.
Step 4: Molybdopterin <=> Adenylated molybdopterin. Reaction R09726. No gene is listed for this step.
Step 5: Adenylated molybdopterin <=> Molybdoenzyme molybdenum cofactor. Adenylated molybdopterin + Molybdate <=> Molybdoenzyme molybdenum cofactor + AMP + H2O (R09735, EC 2.10.1.1). Catalysed by molybdopterin molybdotransferase: SA2016_1093, SA2016_1670.

[Adenine ribonucleotide degradation, AMP => Urate (module M00958, partly present)]
Step 1: AMP <=> IMP. Reaction R00181. No gene is listed for this step.
Step 2: IMP <=> Inosine. IMP + H2O <=> Inosine + Orthophosphate (R01126, EC 3.1.3.5). Catalysed by 5'-nucleotidase: SA2016_0433.
Step 3: From the substrate of step 1: AMP <=> Adenosine. AMP + H2O <=> Adenosine + Orthophosphate (R00183, EC 3.1.3.5). Catalysed by 5'-nucleotidase: SA2016_0433.
Step 4: Adenosine <=> Inosine. Adenosine + H2O <=> Inosine + Ammonia (R01560, EC 3.5.4.4). Catalysed by adenosine deaminase: SA2016_1393; purine-nucleoside/S-methyl-5'-thioadenosine phosphorylase / adenosine deaminase: SA2016_1817.
Step 5: Inosine <=> Hypoxanthine. Inosine + Orthophosphate <=> Hypoxanthine + alpha-D-Ribose 1-phosphate (R01863, EC 2.4.2.1). Catalysed by purine-nucleoside phosphorylase: SA2016_1518; purine-nucleoside/S-methyl-5'-thioadenosine phosphorylase / adenosine deaminase: SA2016_1817.
Step 6: Hypoxanthine <=> Xanthine. Reaction R01768 or R01769. No gene is listed for this step.
Step 7: Xanthine <=> Urate. Reaction R02103 or R02107. No gene is listed for this step.

[Phenylalanine biosynthesis, chorismate => phenylpyruvate => phenylalanine (module M00024, partly present)]
Step 1: Chorismate <=> Prephenate (R01715, EC 5.4.99.5). Catalysed by chorismate mutase: SA2016_2645.
Step 2: Prephenate <=> Phenylpyruvate. Prephenate <=> Phenylpyruvate + H2O + CO2 (R01373, EC 4.2.1.51). Catalysed by prephenate dehydratase: SA2016_0259, SA2016_2704.
Step 3: Phenylpyruvate <=> L-Phenylalanine. L-Phenylalanine + 2-Oxoglutarate <=> Phenylpyruvate + L-Glutamate (R00694, EC 2.6.1.1, 2.6.1.9). Catalysed by aspartate aminotransferase: SA2016_2108, SA2016_3048; histidinol-phosphate aminotransferase: SA2016_1699, SA2016_3719.

[Tyrosine biosynthesis, chorismate => HPP => tyrosine (module M00025, partly present)]
Step 1: Chorismate <=> Prephenate. Reaction R01715 (SA2016_2645), as in step 1 of module M00024.
Step 2: Prephenate <=> 3-(4-Hydroxyphenyl)pyruvate. Prephenate + NAD+ <=> 3-(4-Hydroxyphenyl)pyruvate + CO2 + NADH + H+ (R01728, EC 1.3.1.12). Catalysed by prephenate dehydrogenase: SA2016_1775.
Step 3: 3-(4-Hydroxyphenyl)pyruvate <=> L-Tyrosine. L-Tyrosine + 2-Oxoglutarate <=> 3-(4-Hydroxyphenyl)pyruvate + L-Glutamate (R00734, EC 2.6.1.1, 2.6.1.9). Catalysed by aspartate aminotransferase: SA2016_2108, SA2016_3048; histidinol-phosphate aminotransferase: SA2016_1699, SA2016_3719.

[Methionine degradation (module M00035, partly present)]
Step 1: L-Methionine <=> S-Adenosyl-L-methionine. Orthophosphate + Diphosphate + S-Adenosyl-L-methionine <=> ATP + L-Methionine + H2O (R00177, EC 2.5.1.6). Catalysed by S-adenosylmethionine synthetase: SA2016_2136.
Step 2: S-Adenosyl-L-methionine <=> S-Adenosyl-L-homocysteine. Reaction R04858. No gene is listed for this step.
Step 3: S-Adenosyl-L-homocysteine <=> L-Homocysteine. S-Adenosyl-L-homocysteine + H2O <=> Adenosine + L-Homocysteine (R00192, EC 3.13.2.1). Catalysed by adenosylhomocysteinase: SA2016_1449.
Step 4: L-Serine + L-Homocysteine <=> L-Cystathionine. L-Serine + L-Homocysteine <=> L-Cystathionine + H2O (R01290, EC 4.2.1.22). Catalysed by cystathionine beta-synthase: SA2016_3103.

[ADP-LDmanHep biosynthesis, sedoheptulose-7P => ADP-LDmanHep (module M00064, partly present)]
Step 1: Sedoheptulose 7-phosphate <=> D-glycero-beta-D-manno-Heptose 7-phosphate (R05645, EC 5.3.1.28). Catalysed by D-sedoheptulose 7-phosphate isomerase: SA2016_0691.
Step 2: D-glycero-beta-D-manno-Heptose 7-phosphate <=> D-glycero-beta-D-manno-Heptose 1,7-bisphosphate. Reaction R05646. No gene is listed for this step.
Step 3: D-glycero-beta-D-manno-Heptose 1,7-bisphosphate <=> D-glycero-beta-D-manno-Heptose 1-phosphate. D-glycero-beta-D-manno-Heptose 1,7-bisphosphate + H2O <=> D-glycero-beta-D-manno-Heptose 1-phosphate + Orthophosphate (R05647, EC 3.1.3.82). Catalysed by D-glycero-D-manno-heptose 1,7-bisphosphate phosphatase: SA2016_0687.
Step 4: D-glycero-beta-D-manno-Heptose 1-phosphate <=> ADP-D-glycero-beta-D-manno-heptose. ATP + D-glycero-beta-D-manno-Heptose 1-phosphate <=> Diphosphate + ADP-D-glycero-beta-D-manno-heptose (R05644, EC 2.7.7.70). Catalysed by D-glycero-beta-D-manno-heptose 1-phosphate adenylyltransferase: SA2016_0699.
Step 5: ADP-D-glycero-beta-D-manno-heptose <=> ADP-L-glycero-beta-D-manno-heptose. Reaction R05176. No gene is listed for this step.

[Assimilatory sulfate reduction, sulfate => H2S (module M00176, partly present)]
Step 1: Sulfate <=> Adenylyl sulfate. ATP + Sulfate <=> Diphosphate + Adenylyl sulfate (R00529, EC 2.7.7.4). Catalysed by sulfate adenylyltransferase subunit 1: SA2016_3152; sulfate adenylyltransferase subunit 2: SA2016_3153.
Step 2: Adenylyl sulfate <=> 3'-Phosphoadenylyl sulfate. Reaction R00509. No gene is listed for this step.
Step 3: 3'-Phosphoadenylyl sulfate <=> Sulfite. Thioredoxin + 3'-Phosphoadenylyl sulfate <=> Thioredoxin disulfide + Sulfite + Adenosine 3',5'-bisphosphate (R02021, EC 1.8.4.8). Catalysed by phosphoadenosine phosphosulfate reductase: SA2016_3154.
Step 4: Sulfite <=> Hydrogen sulfide. Hydrogen sulfide + 6 Oxidized ferredoxin + 3 H2O <=> Sulfite + 6 Reduced ferredoxin + 6 H+ (R00859, EC 1.8.7.1). Catalysed by sulfite reductase (ferredoxin): SA2016_3155.

[Denitrification, nitrate => nitrogen (module M00529, partly present)]
Step 1: Nitrate <=> Nitrite. Reaction R00798 (SA2016_1530, SA2016_3041, SA2016_3040, SA2016_1531, SA2016_3038), as in step 1 of module M00530.
Step 2: Nitrite <=> Nitric oxide. Nitric oxide + H2O + Ferricytochrome c <=> Nitrite + Ferrocytochrome c + H+ (R00783, EC 1.7.2.1). Catalysed by nitrite reductase (NO-forming): SA2016_1646. Alternatively: Nitric oxide + H2O + Oxidized azurin <=> Nitrite + Reduced azurin + H+ (R00785, EC 1.7.2.1). Catalysed by nitrite reductase (NO-forming): SA2016_1646.
Step 3: Nitric oxide <=> Nitrous oxide. Reaction R00294. No gene is listed for this step.
Step 4: Nitrous oxide <=> Nitrogen. Reaction R02804. No gene is listed for this step.

[Isoleucine biosynthesis, pyruvate => 2-oxobutanoate (module M00535, partly present)]
Step 1: Pyruvate <=> (R)-2-Methylmalate. Reaction R07399. No gene is listed for this step.
Step 2: (R)-2-Methylmalate <=> 2-Methylmaleate. (R)-2-Methylmalate <=> 2-Methylmaleate + H2O (R03896, EC 4.2.1.35). Catalysed by 3-isopropylmalate/(R)-2-methylmalate dehydratase large subunit: SA2016_2424; 3-isopropylmalate/(R)-2-methylmalate dehydratase small subunit: SA2016_2423.
Step 3: 2-Methylmaleate <=> D-erythro-3-Methylmalate. 2-Methylmaleate + H2O <=> D-erythro-3-Methylmalate (R03898, EC 4.2.1.35). Catalysed by 3-isopropylmalate/(R)-2-methylmalate dehydratase large subunit: SA2016_2424; 3-isopropylmalate/(R)-2-methylmalate dehydratase small subunit: SA2016_2423.
Step 4: D-erythro-3-Methylmalate <=> 2-Oxobutanoate. 2-Oxobutanoate + CO2 + NADH + H+ <=> D-erythro-3-Methylmalate + NAD+ (R00994, EC 1.1.1.85). Catalysed by 3-isopropylmalate dehydrogenase: SA2016_2432.

[Guanine ribonucleotide degradation, GMP => Urate (module M00959, partly present)]
Step 1: GMP <=> Guanosine. GMP + H2O <=> Guanosine + Orthophosphate (R01227, EC 3.1.3.5). Catalysed by 5'-nucleotidase: SA2016_0433.
Step 2: Guanosine <=> Guanine. Guanosine + Orthophosphate <=> Guanine + alpha-D-Ribose 1-phosphate (R02147, EC 2.4.2.1). Catalysed by purine-nucleoside phosphorylase: SA2016_1518; purine-nucleoside/S-methyl-5'-thioadenosine phosphorylase / adenosine deaminase: SA2016_1817.
Step 3: Guanine <=> Xanthine. Guanine + H2O <=> Xanthine + Ammonia (R01676, EC 3.5.4.3). Catalysed by guanine deaminase: SA2016_3124.
Step 4: Xanthine <=> Urate. Reaction R02103 or R02107. No gene is listed for this step.

[Thiamine salvage pathway, HMP/HET => TMP (module M00899, partly present)]
Step 1: 5-(2-Hydroxyethyl)-4-methylthiazole <=> 4-Methyl-5-(2-phosphooxyethyl)thiazole. Reaction R04448. No gene is listed for this step.
Step 2: New starting compound: 4-Amino-5-hydroxymethyl-2-methylpyrimidine <=> 4-Amino-2-methyl-5-(phosphooxymethyl)pyrimidine. ATP + 4-Amino-5-hydroxymethyl-2-methylpyrimidine <=> ADP + 4-Amino-2-methyl-5-(phosphooxymethyl)pyrimidine (R03471, EC 2.7.1.49). Catalysed by hydroxymethylpyrimidine/phosphomethylpyrimidine kinase: SA2016_2327.
Step 3: 4-Amino-2-methyl-5-(phosphooxymethyl)pyrimidine <=> 4-Amino-5-hydroxymethyl-2-methylpyrimidine diphosphate. Reaction R04509 (SA2016_2327), as in step 7 of module M00895.
Step 4: 4-Amino-5-hydroxymethyl-2-methylpyrimidine diphosphate + 4-Methyl-5-(2-phosphooxyethyl)thiazole <=> Thiamin monophosphate. 4-Amino-5-hydroxymethyl-2-methylpyrimidine diphosphate + 4-Methyl-5-(2-phosphooxyethyl)thiazole <=> Diphosphate + Thiamin monophosphate (R03223, EC 2.5.1.3). Catalysed by thiamine-phosphate pyrophosphorylase: SA2016_2703.

[Catechol ortho-cleavage, catechol => 3-oxoadipate (module M00568, partly present)]
Step 1: Catechol <=> cis,cis-Muconate. Catechol + Oxygen <=> cis,cis-Muconate (R00817, EC 1.13.11.1). Catalysed by catechol 1,2-dioxygenase: SA2016_0095.
Step 2: cis,cis-Muconate <=> (S)-5-Oxo-2,5-dihydrofuran-2-acetate. Reaction R06989. No gene is listed for this step.
Step 3: (S)-5-Oxo-2,5-dihydrofuran-2-acetate <=> 2-Oxo-2,3-dihydrofuran-5-acetate (R06990, EC 5.3.3.4). Catalysed by muconolactone D-isomerase: SA2016_0103.
Step 4: 2-Oxo-2,3-dihydrofuran-5-acetate <=> 3-Oxoadipate. Reaction R02991. No gene is listed for this step.

[Phosphatidylethanolamine (PE) biosynthesis, PA => PS => PE (module M00093, partly present)]
Step 1: Phosphatidate <=> CDP-diacylglycerol. CTP + Phosphatidate <=> Diphosphate + CDP-diacylglycerol (R01799, EC 2.7.7.41). Catalysed by phosphatidate cytidylyltransferase: SA2016_1611.
Step 2: CDP-diacylglycerol <=> Phosphatidylserine. Reaction R01800. No gene is listed for this step.
Step 3: Phosphatidylserine <=> Phosphatidylethanolamine. Phosphatidylserine <=> Phosphatidylethanolamine + CO2 (R02055, EC 4.1.1.65). Catalysed by phosphatidylserine decarboxylase: SA2016_0729.

[GDP-DDmanHep biosynthesis, sedoheptulose-7P => GDP-DDmanHep (module M01028, partly present)]
Step 1: Sedoheptulose 7-phosphate <=> D-glycero-alpha-D-manno-Heptose 7-phosphate (R09769, EC 5.3.1.28). Catalysed by D-sedoheptulose 7-phosphate isomerase: SA2016_0691.
Step 2: D-glycero-alpha-D-manno-Heptose 7-phosphate <=> D-glycero-alpha-D-manno-Heptose 1,7-bisphosphate. Reaction R09770. No gene is listed for this step.
Step 3: D-glycero-alpha-D-manno-Heptose 1,7-bisphosphate <=> D-glycero-alpha-D-manno-Heptose 1-phosphate. D-glycero-alpha-D-manno-Heptose 1,7-bisphosphate + H2O <=> D-glycero-alpha-D-manno-Heptose 1-phosphate + Orthophosphate (R09771, EC 3.1.3.83). Catalysed by D-glycero-D-manno-heptose 1,7-bisphosphate phosphatase: SA2016_0687.
Step 4: D-glycero-alpha-D-manno-Heptose 1-phosphate <=> GDP-D-glycero-alpha-D-manno-heptose. Reaction R09772. No gene is listed for this step.

[Further reactions]
* Acetoacetyl-[acp] <=> (3R)-3-Hydroxybutanoyl-[acyl-carrier protein]. (3R)-3-Hydroxybutanoyl-[acyl-carrier protein] + NADP+ <=> Acetoacetyl-[acp] + NADPH + H+ (R04533, EC 1.1.1.100). Catalysed by 3-oxoacyl-[acyl-carrier protein] reductase: SA2016_0034, SA2016_1996, SA2016_2016, SA2016_2199, SA2016_2219, SA2016_2253, SA2016_2873, SA2016_3975, SA2016_3976.
* Butyryl-[acp] + Malonyl-[acyl-carrier protein] <=> 3-Oxohexanoyl-[acp]. Butyryl-[acp] + Malonyl-[acyl-carrier protein] <=> 3-Oxohexanoyl-[acp] + CO2 + Acyl-carrier protein (R04952, EC 2.3.1.179). Catalysed by 3-oxoacyl-[acyl-carrier-protein] synthase II: SA2016_2377, SA2016_3708.
* 3-Oxohexanoyl-[acp] <=> (3R)-3-Hydroxyhexanoyl-[acyl-carrier protein]. (3R)-3-Hydroxyhexanoyl-[acyl-carrier protein] + NADP+ <=> 3-Oxohexanoyl-[acp] + NADPH + H+ (R04953, EC 1.1.1.100). Catalysed by 3-oxoacyl-[acyl-carrier protein] reductase: SA2016_0034, SA2016_1996, SA2016_2016, SA2016_2199, SA2016_2219, SA2016_2253, SA2016_2873, SA2016_3975, SA2016_3976.
* Hexanoyl-[acp] + Malonyl-[acyl-carrier protein] <=> 3-Oxooctanoyl-[acp]. Hexanoyl-[acp] + Malonyl-[acyl-carrier protein] <=> 3-Oxooctanoyl-[acp] + CO2 + Acyl-carrier protein (R04957, EC 2.3.1.179). Catalysed by 3-oxoacyl-[acyl-carrier-protein] synthase II: SA2016_2377, SA2016_3708.
* 3-Oxooctanoyl-[acp] <=> (3R)-3-Hydroxyoctanoyl-[acyl-carrier protein]. (3R)-3-Hydroxyoctanoyl-[acyl-carrier protein] + NADP+ <=> 3-Oxooctanoyl-[acp] + NADPH + H+ (R04536, EC 1.1.1.100). Catalysed by 3-oxoacyl-[acyl-carrier protein] reductase: SA2016_0034, SA2016_1996, SA2016_2016, SA2016_2199, SA2016_2219, SA2016_2253, SA2016_2873, SA2016_3975, SA2016_3976.
* Octanoyl-[acp] + Malonyl-[acyl-carrier protein] <=> 3-Oxodecanoyl-[acp]. Octanoyl-[acp] + Malonyl-[acyl-carrier protein] <=> 3-Oxodecanoyl-[acp] + CO2 + Acyl-carrier protein (R04960, EC 2.3.1.179). Catalysed by 3-oxoacyl-[acyl-carrier-protein] synthase II: SA2016_2377, SA2016_3708.
* 3-Oxodecanoyl-[acp] <=> (3R)-3-Hydroxydecanoyl-[acyl-carrier protein]. (3R)-3-Hydroxydecanoyl-[acyl-carrier protein] + NADP+ <=> 3-Oxodecanoyl-[acp] + NADPH (R04534, EC 1.1.1.100). Catalysed by 3-oxoacyl-[acyl-carrier protein] reductase: SA2016_0034, SA2016_1996, SA2016_2016, SA2016_2199, SA2016_2219, SA2016_2253, SA2016_2873, SA2016_3975, SA2016_3976.
* Decanoyl-[acp] + Malonyl-[acyl-carrier protein] <=> 3-Oxododecanoyl-[acp]. Decanoyl-[acp] + Malonyl-[acyl-carrier protein] <=> 3-Oxododecanoyl-[acp] + CO2 + Acyl-carrier protein (R04963, EC 2.3.1.179). Catalysed by 3-oxoacyl-[acyl-carrier-protein] synthase II: SA2016_2377, SA2016_3708.
* 3-Oxododecanoyl-[acp] <=> (3R)-3-Hydroxydodecanoyl-[acyl-carrier protein]. (3R)-3-Hydroxydodecanoyl-[acyl-carrier protein] + NADP+ <=> 3-Oxododecanoyl-[acp] + NADPH + H+ (R04964, EC 1.1.1.100). Catalysed by 3-oxoacyl-[acyl-carrier protein] reductase: SA2016_0034, SA2016_1996, SA2016_2016, SA2016_2199, SA2016_2219, SA2016_2253, SA2016_2873, SA2016_3975, SA2016_3976.
